Organism: Bos taurus
Category: Metabolic

Description
A triglyceride (TG, triacylglycerol, TAG, or triacylglyceride) is an ester derived from glycerol and three fatty acids. Triglycerides are the main constituents of body fat in humans and other animals, as well as vegetable fat. They are also present in the blood to enable the bidirectional transference of adipose fat and blood glucose from the liver, and are a major component of human skin oils (Wikipedia). De novo biosynthesis of triglycerides is also known as the phosphatidic acid pathway, and it is mainly associated with the liver and adipose tissue. All membrane-localized enzymes are coloured dark green in the image. First, dihydroxyacetone phosphate (or glycerone phosphate) from glycolysis is used by the cytosolic enzyme glycerol-3-phosphate dehydrogenase [NAD(+)] to synthesize sn-glycerol 3-phosphate. Second, the mitochondrial outer membrane enzyme glycerol-3-phosphate acyltransferase esterifies an acyl-group to the sn-1 position of sn-glycerol 3-phosphate to form 1-acyl-sn-glycerol 3-phosphate (lysophosphatidic acid or LPA). The next three steps are localized to the endoplasmic reticulum membrane. The enzyme 1-acyl-sn-glycerol-3-phosphate acyltransferase converts LPA into phosphatidic acid (1,2-diacyl-sn-glycerol 3-phosphate) by esterifying an acyl-group to the sn-2 position of the glycerol backbone. Next, magnesium-dependent phosphatidate phosphatase catalyzes the conversion of phosphatidic acid into diacylglycerol. Last, the enzyme diacylglycerol O-acyltransferase synthesizes triacylglycerol from diacylglycerol and a fatty acyl-CoA.

Reactions and transport
1. NADH + Dihydroxyacetone phosphate + Hydrogen Ion => NAD + Glycerol 3-phosphate; catalyst: Glycerol-3-phosphate dehydrogenase [NAD(+)], cytoplasmic (GPD1)
2. Eicosanoyl-CoA + Glycerol 3-phosphate => Coenzyme A + LPA(20:0/0:0); catalyst: Dihydroxyacetone phosphate acyltransferase (GNPAT)
3. Transport: LPA(20:0/0:0) [Mitochondrial Outer Membrane] => LPA(20:0/0:0) [Endoplasmic Reticulum Membrane]
4. LPA(20:0/0:0) + Isotetradecanoyl-CoA => Coenzyme A + PA(20:0/i-14:0); catalyst: 1-acyl-sn-glycerol-3-phosphate acyltransferase alpha (AGPAT1)
5. Water + PA(20:0/i-14:0) => DG(20:0/i-14:0/0:0) + Phosphate; catalyst: Lipin 1 (LPIN1)
6. DG(20:0/i-14:0/0:0) + Isopentadecanoyl-CoA => Coenzyme A + TG(20:0/i-14:0/i-15:0); catalyst: Diacylglycerol O-acyltransferase 1 (DGAT1)

Linked pathways
Glycolysis via Dihydroxyacetone phosphate

Proteins
Glycerol-3-phosphate dehydrogenase [NAD(+)], cytoplasmic (GPD1, Q5EA88); Dihydroxyacetone phosphate acyltransferase (GNPAT, A4IF87); Lipin 1 (LPIN1, E1BPE8); Diacylglycerol O-acyltransferase 1 (DGAT1, Q8MK44); 1-acyl-sn-glycerol-3-phosphate acyltransferase alpha (AGPAT1, Q95JH2)

Metabolites
Coenzyme A; DG(20:0/i-14:0/0:0); Dihydroxyacetone phosphate; Eicosanoyl-CoA; Glycerol 3-phosphate; Hydrogen Ion; Isopentadecanoyl-CoA; Isotetradecanoyl-CoA; LPA(20:0/0:0); NAD; NADH; PA(20:0/i-14:0); Phosphate; TG(20:0/i-14:0/i-15:0); Water

Pathway: De Novo Triacylglycerol Biosynthesis TG(20:0/i-14:0/i-15:0) (SMP0109382, PW110425)